Glycerophospholipid metabolism in Rahnella aquatilis HX2
Subsystem of KBase model GCF_000255535.1, a genome-scale metabolic model of Rahnella aquatilis HX2. It holds 112 reactions and 20 genes.
The model file names no subsystems; reactions are grouped by the subsystem or pathway that their identifiers have in BiGG, VMH, KEGG or MetaCyc, so a group may be only a fragment of its pathway.

- H2O + 1-Acyl-sn-glycero-3-phosphoethanolamine hexadec-9-enoyl ⇌ H+ + Glycerophosphoethanolamine + hexadecenoate in the cytosol. Lysophospholipase L1 (2-acylglycerophosphoethanolamine, n-C16:1) (periplasm) (EC 3.1.1.5), encoded by Q7S_RS21380.
- H2O + 2-Acyl-sn-glycero-3-phosphoethanolamine dodecanoyl ⇌ H+ + Glycerophosphoethanolamine + ddca in the cytosol. Lysophospholipase L2 (2-acylglycerophosphoethanolamine, n-C12:0) (EC 3.1.1.5), encoded by Q7S_RS21380.
- H2O + L-2-Lysophosphatidylethanolamine ⇌ H+ + Glycerophosphoethanolamine + octadecenoate in the cytosol. Lysophospholipase L1 (2-acylglycerophosphoethanolamine, n-C18:1) (periplasm) (EC 3.1.1.5), encoded by Q7S_RS21380.
- H2O + 2-Acyl-sn-glycero-3-phosphoethanolamine (n-C16:0) ⇌ H+ + Palmitate + Glycerophosphoethanolamine in the cytosol. Lysophospholipase L2 (2-acylglycerophosphoethanolamine, n-C16:0) (EC 3.1.1.5), encoded by Q7S_RS21380.
- H2O + 1-hexadecanoyl-sn-glycerol 3-phosphate ⇌ 2 H+ + Glycerol-3-phosphate + Palmitate in the cytosol. Lysophospholipase L1 (2-acylglycerophosphotidate, n-C16:0) (periplasm) (EC 3.1.1.5), encoded by Q7S_RS21380.
- H2O + 2-dodecanoyl-sn-glycerol 3-phosphate ⇌ 2 H+ + Glycerol-3-phosphate + ddca in the cytosol. Lysophospholipase L2 (2-acylglycerophosphotidate, n-C12:0) (EC 3.1.1.5), encoded by Q7S_RS21380.
- H2O + 1-dodecanoyl-sn-glycerol 3-phosphate ⇌ H+ + Glycerol-3-phosphate + ddca in the cytosol. Lysophospholipase L1 (2-acylglycerophosphotidate, n-C12:0) (periplasm) (EC 3.1.1.5), encoded by Q7S_RS21380.
- H2O + 2-octadec-11-enoyl-sn-glycerol 3-phosphate ⇌ 2 H+ + Glycerol-3-phosphate + octadecenoate in the cytosol. Lysophospholipase L2 (2-acylglycerophosphotidate, n-C18:1) (EC 3.1.1.5), encoded by Q7S_RS21380.
- H2O + 1-octadec-11-enoyl-sn-glycerol 3-phosphate ⇌ 2 H+ + Glycerol-3-phosphate + octadecenoate in the cytosol. Lysophospholipase L1 (2-acylglycerophosphotidate, n-C18:1) (periplasm) (EC 3.1.1.5), encoded by Q7S_RS21380.
- NADP + Glycerol-3-phosphate ⇌ NADPH + H+ + Glycerone-phosphate in the cytosol. sn-Glycerol-3-phosphate:NADP+ 2-oxidoreductase (EC 1.1.1.94), encoded by Q7S_RS21920.
- NAD + Glycerol-3-phosphate ⇌ NADH + H+ + Glycerone-phosphate in the cytosol. sn-Glycerol-3-phosphate:NAD+ 2-oxidoreductase (EC 1.1.1.8, 1.1.1.94), encoded by Q7S_RS21920.
- FAD + H+ + Glycerol-3-phosphate ⇌ Glycerone-phosphate + FADH2 in the cytosol. sn-Glycerol-3-phosphate:(acceptor) 2-oxidoreductase (EC 1.1.5.3, 1.1.99.5), encoded by Q7S_RS01030.
- H+ + Glycerol-3-phosphate + Octadecanoyl-ACP → ACP + 1-octadecanoyl-sn-glycerol 3-phosphate in the cytosol. glycerol-3-phosphate acyltransferase (C18:0) (EC 2.3.1.15), encoded by Q7S_RS20635 or (Q7S_RS14755 and Q7S_RS02820).
- H2O + 1-octadecanoyl-sn-glycerol 3-phosphate ⇌ H+ + Glycerol-3-phosphate + ocdca in the cytosol. Lysophospholipase L1 (2-acylglycerophosphotidate, n-C18:0) (periplasm) (EC 3.1.1.5), encoded by Q7S_RS21380.
- Glycerol-3-phosphate + CDP-1,2-dihexadecanoylglycerol ⇌ CMP + Phosphatidylglycerophosphate dihexadecanoyl in the cytosol. Phosphatidylglycerol synthase (n-C16:0) (EC 2.7.8.5), encoded by Q7S_RS14990.
- H2O + Phosphatidylglycerophosphate dihexadecanoyl → Phosphate + H+ + Phosphatidylglycerol dihexadecanoyl in the cytosol. phosphatidylglycerol phosphate phosphatase (n-C16:0) (EC 3.1.3.27), encoded by Q7S_RS16845 or Q7S_RS12845.
- Glycerol-3-phosphate + CDP-1,2-dioctadec-11-enoylglycerol ⇌ CMP + Phosphatidylglycerophosphate dioctadec-11-enoyl in the cytosol. Phosphatidylglycerol synthase (n-C18:1) (EC 2.7.8.5), encoded by Q7S_RS14990.
- H2O + Phosphatidylglycerophosphate dioctadec-11-enoyl → Phosphate + H+ + Phosphatidylglycerol dioctadec-11-enoyl in the cytosol. phosphatidylglycerol phosphate phosphatase (n-C18:1) (EC 3.1.3.27), encoded by Q7S_RS16845 or Q7S_RS12845.
- H2O + 2-octadecanoyl-sn-glycerol 3-phosphate ⇌ 2 H+ + Glycerol-3-phosphate + ocdca in the cytosol. Lysophospholipase L2 (2-acylglycerophosphotidate, n-C18:0) (EC 3.1.1.5), encoded by Q7S_RS21380.
- H2O + 2-hexadec-9-enoyl-sn-glycerol 3-phosphate ⇌ 2 H+ + Glycerol-3-phosphate + hexadecenoate in the cytosol. Lysophospholipase L2 (2-acylglycerophosphotidate, n-C16:1) (EC 3.1.1.5), encoded by Q7S_RS21380.
- Glycerol-3-phosphate + Dodecanoyl-ACP → ACP + 1-dodecanoyl-sn-glycerol 3-phosphate in the cytosol. glycerol-3-phosphate acyltransferase (C12:0) (EC 2.3.1.15), encoded by Q7S_RS20635 or (Q7S_RS14755 and Q7S_RS02820).
- H+ + Dodecanoyl-ACP + 1-dodecanoyl-sn-glycerol 3-phosphate → ACP + 1,2-didodecanoyl-sn-glycerol 3-phosphate in the cytosol. 1-tetradecanoyl-sn-glycerol 3-phosphate O-acyltransferase (n-C12:0) (EC 2.3.1.51), encoded by Q7S_RS02940.
- CTP + 1,2-didodecanoyl-sn-glycerol 3-phosphate ⇌ PPi + H+ + CDP-1,2-didodecanoylglycerol in the cytosol. CDP-diacylglycerol synthetase (n-C12:0) (EC 2.7.7.41), encoded by Q7S_RS04130.
- L-Serine + CDP-1,2-didodecanoylglycerol → CMP + 2 H+ + phosphatidylserine didodecanoyl in the cytosol. Phosphatidylserine syntase (n-C12:0) (EC 2.7.8.8), encoded by Q7S_RS03480.
- 2 H+ + phosphatidylserine didodecanoyl ⇌ CO2 + phosphatidylethanolamine didodecanoyl in the cytosol. Phosphatidylserine decarboxylase (n-C12:0) (EC 4.1.1.65), encoded by Q7S_RS02095.
- H2O + CDP-1,2-didodecanoylglycerol → CMP + H+ + 1,2-didodecanoyl-sn-glycerol 3-phosphate in the cytosol. CDP-Diacylglycerol pyrophostatase (n-C12:0) (EC 3.6.1.26), encoded by Q7S_RS00575.
- ATP + 1,2-Diacyl-sn-glycerol didodecanoyl ⇌ ADP + 1,2-didodecanoyl-sn-glycerol 3-phosphate in the cytosol. diacylglycerol kinase (n-C12:0) (EC 2.7.1.107), encoded by Q7S_RS20630.
- Glycerol-3-phosphate + CDP-1,2-didodecanoylglycerol ⇌ CMP + Phosphatidylglycerophosphate didodecanoyl in the cytosol. Phosphatidylglycerol synthase (n-C12:0) (EC 2.7.8.5), encoded by Q7S_RS14990.
- H2O + Phosphatidylglycerophosphate didodecanoyl → Phosphate + H+ + Phosphatidylglycerol didodecanoyl in the cytosol. phosphatidylglycerol phosphate phosphatase (n-C14:0) (EC 3.1.3.27), encoded by Q7S_RS16845 or Q7S_RS12845.
- Glycerol-3-phosphate + CDP-1,2-dioctadecanoylglycerol ⇌ CMP + Phosphatidylglycerophosphate dioctadecanoyl in the cytosol. Phosphatidylglycerol synthase (n-C18:0) (EC 2.7.8.5), encoded by Q7S_RS14990.
- H2O + Phosphatidylglycerophosphate dioctadecanoyl → Phosphate + H+ + Phosphatidylglycerol dioctadecanoyl in the cytosol. phosphatidylglycerol phosphate phosphatase (n-C18:0) (EC 3.1.3.27), encoded by Q7S_RS16845 or Q7S_RS12845.
- H2O + 2-hexadecanoyl-sn-glycerol 3-phosphate ⇌ 2 H+ + Glycerol-3-phosphate + Palmitate in the cytosol. Lysophospholipase L2 (2-acylglycerophosphotidate, n-C16:0) (EC 3.1.1.5), encoded by Q7S_RS21380.
- Glycerol-3-phosphate + Myristoyl-ACP → ACP + 1-tetradecanoyl-sn-glycerol 3-phosphate in the cytosol. glycerol-3-phosphate acyltransferase (C14:0) (EC 2.3.1.15), encoded by Q7S_RS20635 or (Q7S_RS14755 and Q7S_RS02820).
- H+ + Myristoyl-ACP + 1-tetradecanoyl-sn-glycerol 3-phosphate → ACP + 1,2-ditetradecanoyl-sn-glycerol 3-phosphate in the cytosol. 1-tetradecanoyl-sn-glycerol 3-phosphate O-acyltransferase (n-C14:0) (EC 2.3.1.51), encoded by Q7S_RS02940.
- CTP + 1,2-ditetradecanoyl-sn-glycerol 3-phosphate ⇌ PPi + H+ + CDP-1,2-ditetradecanoylglycerol in the cytosol. CDP-diacylglycerol synthetase (n-C14:0) (EC 2.7.7.41), encoded by Q7S_RS04130.
- L-Serine + CDP-1,2-ditetradecanoylglycerol → CMP + 2 H+ + phosphatidylserine ditetradecanoyl in the cytosol. Phosphatidylserine syntase (n-C14:0) (EC 2.7.8.8), encoded by Q7S_RS03480.
- 2 H+ + phosphatidylserine ditetradecanoyl ⇌ CO2 + phosphatidylethanolamine ditetradecanoyl in the cytosol. Phosphatidylserine decarboxylase (n-C14:0) (EC 4.1.1.65), encoded by Q7S_RS02095.
- H2O + CDP-1,2-ditetradecanoylglycerol → CMP + H+ + 1,2-ditetradecanoyl-sn-glycerol 3-phosphate in the cytosol. CDP-Diacylglycerol pyrophostatase (n-C14:0) (EC 3.6.1.26), encoded by Q7S_RS00575.
- ATP + 1,2-Diacyl-sn-glycerol ditetradecanoyl ⇌ ADP + 1,2-ditetradecanoyl-sn-glycerol 3-phosphate in the cytosol. diacylglycerol kinase (n-C14:0) (EC 2.7.1.107), encoded by Q7S_RS20630.
- Glycerol-3-phosphate + CDP-1,2-ditetradecanoylglycerol ⇌ CMP + Phosphatidylglycerophosphate ditetradecanoyl in the cytosol. Phosphatidylglycerol synthase (n-C14:0) (EC 2.7.8.5), encoded by Q7S_RS14990.
- H2O + Phosphatidylglycerophosphate ditetradecanoyl → Phosphate + H+ + Phosphatidylglycerol ditetradecanoyl in the cytosol. phosphatidylglycerol phosphate phosphatase (n-C14:0) (EC 3.1.3.27), encoded by Q7S_RS16845 or Q7S_RS12845.
- H2O + 1-tetradecanoyl-sn-glycerol 3-phosphate ⇌ H+ + Glycerol-3-phosphate + Myristic acid in the cytosol. Lysophospholipase L1 (2-acylglycerophosphotidate, n-C14:0) (periplasm) (EC 3.1.1.5), encoded by Q7S_RS21380.
- 2 H+ + Glycerol-3-phosphate + Octadecenoyl-ACP → ACP + 1-octadec-11-enoyl-sn-glycerol 3-phosphate in the cytosol. glycerol-3-phosphate acyltransferase (C18:1) (EC 2.3.1.15), encoded by Q7S_RS20635 or (Q7S_RS14755 and Q7S_RS02820).
- H+ + Octadecenoyl-ACP + 1-octadec-11-enoyl-sn-glycerol 3-phosphate → ACP + 1,2-dioctadec-11-enoyl-sn-glycerol 3-phosphate in the cytosol. 1-octadec-7-enoyl-sn-glycerol 3-phosphate O-acyltransferase (n-C18:1) (EC 2.3.1.51), encoded by Q7S_RS02940.
- ATP + 1,2-Diacyl-sn-glycerol dioctadec-11-enoyl ⇌ ADP + 1,2-dioctadec-11-enoyl-sn-glycerol 3-phosphate in the cytosol. diacylglycerol kinase (n-C18:1) (EC 2.7.1.107), encoded by Q7S_RS20630.
- CTP + 1,2-dioctadec-11-enoyl-sn-glycerol 3-phosphate ⇌ PPi + H+ + CDP-1,2-dioctadec-11-enoylglycerol in the cytosol. CDP-diacylglycerol synthetase (n-C18:1) (EC 2.7.7.41), encoded by Q7S_RS04130.
- H2O + CDP-1,2-dioctadec-11-enoylglycerol → CMP + H+ + 1,2-dioctadec-11-enoyl-sn-glycerol 3-phosphate in the cytosol. CDP-Diacylglycerol pyrophostatase (n-C18:1) (EC 3.6.1.26), encoded by Q7S_RS00575.
- L-Serine + CDP-1,2-dioctadec-11-enoylglycerol → CMP + 2 H+ + phosphatidylserine dioctadec-11-enoyl in the cytosol. Phosphatidylserine syntase (n-C18:1) (EC 2.7.8.8), encoded by Q7S_RS03480.
- 2 H+ + phosphatidylserine dioctadec-11-enoyl ⇌ CO2 + phosphatidylethanolamine dioctadec-11-enoyl in the cytosol. Phosphatidylserine decarboxylase (n-C18:1) (EC 4.1.1.65), encoded by Q7S_RS02095.
- Glycerol-3-phosphate + CDP-1,2-ditetradec-7-enoylglycerol ⇌ CMP + Phosphatidylglycerophosphate ditetradec-7-enoyl in the cytosol. Phosphatidylglycerol synthase (n-C14:1) (EC 2.7.8.5), encoded by Q7S_RS14990.
- H2O + Phosphatidylglycerophosphate ditetradec-7-enoyl → Phosphate + H+ + Phosphatidylglycerol ditetradec-7-enoyl in the cytosol. phosphatidylglycerol phosphate phosphatase (n-C14:1) (EC 3.1.3.27), encoded by Q7S_RS16845 or Q7S_RS12845.
- H2O + 2-tetradecanoyl-sn-glycerol 3-phosphate ⇌ 2 H+ + Glycerol-3-phosphate + Myristic acid in the cytosol. Lysophospholipase L2 (2-acylglycerophosphotidate, n-C14:0) (EC 3.1.1.5), encoded by Q7S_RS21380.
- 2 H+ + Glycerol-3-phosphate + Tetradecenoyl-ACP → ACP + 1-tetradec-7-enoyl-sn-glycerol 3-phosphate in the cytosol. glycerol-3-phosphate acyltransferase (C14:1) (EC 2.3.1.15), encoded by Q7S_RS20635 or (Q7S_RS14755 and Q7S_RS02820).
- H2O + 1-tetradec-7-enoyl-sn-glycerol 3-phosphate → 2 H+ + Glycerol-3-phosphate + tetradecenoate in the cytosol. Lysophospholipase L1 (2-acylglycerophosphotidate, n-C14:1) (periplasm) (EC 3.1.1.5), encoded by Q7S_RS21380.
- 2 H+ + Glycerol-3-phosphate + Hexadecenoyl-ACP → ACP + 1-hexadec-9-enoyl-sn-glycerol 3-phosphate in the cytosol. glycerol-3-phosphate acyltransferase (C16:1) (EC 2.3.1.15), encoded by Q7S_RS20635 or (Q7S_RS14755 and Q7S_RS02820).
- H+ + Hexadecenoyl-ACP + 1-hexadec-9-enoyl-sn-glycerol 3-phosphate → ACP + 1,2-dihexadec-9-enoyl-sn-glycerol 3-phosphate in the cytosol. 1-hexadec-7-enoyl-sn-glycerol 3-phosphate O-acyltransferase (n-C16:1) (EC 2.3.1.51), encoded by Q7S_RS02940.
- CTP + 1,2-dihexadec-9-enoyl-sn-glycerol 3-phosphate ⇌ PPi + H+ + CDP-1,2-dihexadec-9-enoylglycerol in the cytosol. CDP-diacylglycerol synthetase (n-C16:1) (EC 2.7.7.41), encoded by Q7S_RS04130.
- L-Serine + CDP-1,2-dihexadec-9-enoylglycerol → CMP + 2 H+ + phosphatidylserine dihexadec-9-enoyl in the cytosol. Phosphatidylserine syntase (n-C16:1) (EC 2.7.8.8), encoded by Q7S_RS03480.
- 2 H+ + phosphatidylserine dihexadec-9-enoyl ⇌ CO2 + phosphatidylethanolamine dihexadec-9enoyl in the cytosol. Phosphatidylserine decarboxylase (n-C16:1) (EC 4.1.1.65), encoded by Q7S_RS02095.
- H2O + CDP-1,2-dihexadec-9-enoylglycerol → CMP + H+ + 1,2-dihexadec-9-enoyl-sn-glycerol 3-phosphate in the cytosol. CDP-Diacylglycerol pyrophostatase (n-C16:1) (EC 3.6.1.26), encoded by Q7S_RS00575.
- ATP + 1,2-Diacyl-sn-glycerol dihexadec-9-enoyl ⇌ ADP + 1,2-dihexadec-9-enoyl-sn-glycerol 3-phosphate in the cytosol. diacylglycerol kinase (n-C16:1) (EC 2.7.1.107), encoded by Q7S_RS20630.
- Glycerol-3-phosphate + CDP-1,2-dihexadec-9-enoylglycerol ⇌ CMP + Phosphatidylglycerophosphate dihexadec-9-enoyl in the cytosol. Phosphatidylglycerol synthase (n-C16:1) (EC 2.7.8.5), encoded by Q7S_RS14990.
- H2O + Phosphatidylglycerophosphate dihexadec-9-enoyl → Phosphate + H+ + Phosphatidylglycerol dihexadec-9-enoyl in the cytosol. phosphatidylglycerol phosphate phosphatase (n-C16:1) (EC 3.1.3.27), encoded by Q7S_RS16845 or Q7S_RS12845.
- H2O + 1-hexadec-9-enoyl-sn-glycerol 3-phosphate ⇌ 2 H+ + Glycerol-3-phosphate + hexadecenoate in the cytosol. Lysophospholipase L1 (2-acylglycerophosphotidate, n-C16:1) (periplasm) (EC 3.1.1.5), encoded by Q7S_RS21380.
- 2 H+ + Glycerol-3-phosphate + Palmitoyl-ACP → ACP + 1-hexadecanoyl-sn-glycerol 3-phosphate in the cytosol. glycerol-3-phosphate acyltransferase (C16:0) (EC 2.3.1.15), encoded by Q7S_RS20635 or (Q7S_RS14755 and Q7S_RS02820).
- H+ + Palmitoyl-ACP + 1-hexadecanoyl-sn-glycerol 3-phosphate → ACP + 1,2-dihexadecanoyl-sn-glycerol 3-phosphate in the cytosol. 1-hexadecanoyl-sn-glycerol 3-phosphate O-acyltransferase (n-C16:0) (EC 2.3.1.51), encoded by Q7S_RS02940.
- ATP + 1,2-Diacyl-sn-glycerol dihexadecanoyl ⇌ ADP + 1,2-dihexadecanoyl-sn-glycerol 3-phosphate in the cytosol. diacylglycerol kinase (n-C16:0) (EC 2.7.1.107), encoded by Q7S_RS20630.
- CTP + 1,2-dihexadecanoyl-sn-glycerol 3-phosphate ⇌ PPi + H+ + CDP-1,2-dihexadecanoylglycerol in the cytosol. CDP-diacylglycerol synthetase (n-C16:0) (EC 2.7.7.41), encoded by Q7S_RS04130.
- H2O + CDP-1,2-dihexadecanoylglycerol → CMP + H+ + 1,2-dihexadecanoyl-sn-glycerol 3-phosphate in the cytosol. CDP-Diacylglycerol pyrophostatase (n-C16:0) (EC 3.6.1.26), encoded by Q7S_RS00575.
- L-Serine + CDP-1,2-dihexadecanoylglycerol → CMP + 2 H+ + phosphatidylserine dihexadecanoyl in the cytosol. Phosphatidylserine syntase (n-C16:0) (EC 2.7.8.8), encoded by Q7S_RS03480.
- 2 H+ + phosphatidylserine dihexadecanoyl ⇌ CO2 + phosphatidylethanolamine dihexadecanoyl in the cytosol. Phosphatidylserine decarboxylase (n-C16:0) (EC 4.1.1.65), encoded by Q7S_RS02095.
- H2O + 1-Acyl-sn-glycero-3-phosphoglycerol hexadec-9-enoyl ⇌ H+ + Glycerophosphoglycerol + hexadecenoate in the cytosol. Lysophospholipase L1 (2-acylglycerophosphoglycerol, n-C16:1) (periplasm) (EC 3.1.1.5), encoded by Q7S_RS21380.
- H2O + Glycerophosphoglycerol → H+ + Glycerol-3-phosphate + Glycerol in the cytosol. Glycerophosphodiester phosphodiesterase (Glycerophosphoglycerol) (EC 3.1.4.46), encoded by Q7S_RS18665 and Q7S_RS18675 and Q7S_RS21125.
- H2O + 2-Acyl-sn-glycero-3-phosphoglycerol dodecanoyl ⇌ H+ + ddca + Glycerophosphoglycerol in the cytosol. Lysophospholipase L2 (2-acylglycerophosphoglycerol, n-C12:0) (EC 3.1.1.5), encoded by Q7S_RS21380.
- H2O + 1-Acyl-sn-glycero-3-phosphoethanolamine dodecanoyl ⇌ H+ + Glycerophosphoethanolamine + ddca in the cytosol. Lysophospholipase L1 (2-acylglycerophosphoethanolamine, n-C12:0) (periplasm) (EC 3.1.1.5), encoded by Q7S_RS21380.
- H2O + 2-Acyl-sn-glycero-3-phosphoethanolamine octadec-11-enoyl ⇌ H+ + Glycerophosphoethanolamine + octadecenoate in the cytosol. Lysophospholipase L2 (2-acylglycerophosphoethanolamine, n-C18:1) (EC 3.1.1.5), encoded by Q7S_RS21380.
- H2O + 2-Acyl-sn-glycero-3-phosphoethanolamine tetradecanoyl ⇌ H+ + Glycerophosphoethanolamine + Myristic acid in the cytosol. Lysophospholipase L2 (2-acylglycerophosphoethanolamine, n-C14:0) (EC 3.1.1.5), encoded by Q7S_RS21380.
- H2O + 2-Acyl-sn-glycero-3-phosphoethanolamine (n-C18:0) ⇌ H+ + Glycerophosphoethanolamine + ocdca in the cytosol. Lysophospholipase L2 (2-acylglycerophosphoethanolamine, n-C18:0) (EC 3.1.1.5), encoded by Q7S_RS21380.
- H2O + 1-Acyl-sn-glycero-3-phosphoethanolamine tetradecanoyl ⇌ H+ + Glycerophosphoethanolamine + Myristic acid in the cytosol. Lysophospholipase L1 (2-acylglycerophosphoethanolamine, n-C14:0) (periplasm) (EC 3.1.1.5), encoded by Q7S_RS21380.
- H2O + Glycerophosphoethanolamine → H+ + Glycerol-3-phosphate + Aminoethanol in the cytosol. sn-Glycero-3-phosphoethanolamine glycerophosphohydrolase (EC 3.1.4.2, 3.1.4.46), encoded by Q7S_RS18665 and Q7S_RS18675 and Q7S_RS21125.
- Aminoethanol → NH3 + Acetaldehyde in the cytosol. ethanolamine ammonia-lyase (acetaldehyde-forming) (EC 4.3.1.7), encoded by Q7S_RS05395 or Q7S_RS05400.
- H2O + 1-Acyl-sn-glycero-3-phosphoethanolamine hexadecanoyl ⇌ H+ + Palmitate + Glycerophosphoethanolamine in the cytosol. Lysophospholipase L1 (2-acylglycerophosphoethanolamine, n-C16:0) (periplasm) (EC 3.1.1.5), encoded by Q7S_RS21380.
- H2O + 1-Acyl-sn-glycero-3-phosphoglycerol hexadecanoyl ⇌ H+ + Palmitate + Glycerophosphoglycerol in the cytosol. Lysophospholipase L1 (2-acylglycerophosphoglycerol, n-C16:0) (periplasm) (EC 3.1.1.5), encoded by Q7S_RS21380.
- H2O + 2-Acyl-sn-glycero-3-phosphoglycerol hexadecanoyl ⇌ H+ + Palmitate + Glycerophosphoglycerol in the cytosol. Lysophospholipase L2 (2-acylglycerophosphoglycerol, n-C16:0) (EC 3.1.1.5), encoded by Q7S_RS21380.
- H2O + 1-Acyl-sn-glycero-3-phosphoglycerol octadecanoyl ⇌ H+ + ocdca + Glycerophosphoglycerol in the cytosol. Lysophospholipase L1 (2-acylglycerophosphoglycerol, n-C18:0) (periplasm) (EC 3.1.1.5), encoded by Q7S_RS21380.
- H2O + 2-Acyl-sn-glycero-3-phosphoglycerol octadecanoyl ⇌ H+ + ocdca + Glycerophosphoglycerol in the cytosol. Lysophospholipase L2 (2-acylglycerophosphoglycerol, n-C18:0) (EC 3.1.1.5), encoded by Q7S_RS21380.
- H2O + 1-Acyl-sn-glycero-3-phosphoglycerol tetradec-7-enoyl ⇌ H+ + Glycerophosphoglycerol + tetradecenoate in the cytosol. Lysophospholipase L1 (2-acylglycerophosphoglycerol, n-C14:1) (periplasm) (EC 3.1.1.5), encoded by Q7S_RS21380.
- H2O + 2-Acyl-sn-glycero-3-phosphoglycerol tetradecanoyl ⇌ H+ + Glycerophosphoglycerol + Myristic acid in the cytosol. Lysophospholipase L2 (2-acylglycerophosphoglycerol, n-C14:0) (EC 3.1.1.5), encoded by Q7S_RS21380.
- H2O + 2-Acyl-sn-glycero-3-phosphoglycerol octadec-11-enoyl ⇌ H+ + Glycerophosphoglycerol + octadecenoate in the cytosol. Lysophospholipase L2 (2-acylglycerophosphoglycerol, n-C18:1) (EC 3.1.1.5), encoded by Q7S_RS21380.
- H2O + 1-Acyl-sn-glycero-3-phosphoglycerol dodecanoyl ⇌ H+ + ddca + Glycerophosphoglycerol in the cytosol. Lysophospholipase L1 (2-acylglycerophosphoglycerol, n-C12:0) (periplasm) (EC 3.1.1.5), encoded by Q7S_RS21380.
- H2O + 1-Acyl-sn-glycero-3-phosphoglycerol tetradecanoyl ⇌ H+ + Glycerophosphoglycerol + Myristic acid in the cytosol. Lysophospholipase L1 (2-acylglycerophosphoglycerol, n-C14:0) (periplasm) (EC 3.1.1.5), encoded by Q7S_RS21380.
- H2O + 1-Acyl-sn-glycero-3-phosphoglycerol octadec-11-enoyl ⇌ H+ + Glycerophosphoglycerol + octadecenoate in the cytosol. Lysophospholipase L1 (2-acylglycerophosphoglycerol, n-C18:1) (periplasm) (EC 3.1.1.5), encoded by Q7S_RS21380.
- H2O + 2-Acyl-sn-glycero-3-phosphoglycerol hexadec-9-enoyl ⇌ H+ + Glycerophosphoglycerol + hexadecenoate in the cytosol. Lysophospholipase L2 (2-acylglycerophosphoglycerol, n-C16:1) (EC 3.1.1.5), encoded by Q7S_RS21380.
- H2O + 2-Acyl-sn-glycero-3-phosphoethanolamine hexadec-9-enoyl ⇌ H+ + Glycerophosphoethanolamine + hexadecenoate in the cytosol. Lysophospholipase L2 (2-acylglycerophosphoethanolamine, n-C16:1) (EC 3.1.1.5), encoded by Q7S_RS21380.
- H2O + 1-Acyl-sn-glycero-3-phosphoethanolamine tetradec-7-enoyl ⇌ H+ + Glycerophosphoethanolamine + tetradecenoate in the cytosol. Lysophospholipase L1 (2-acylglycerophosphoethanolamine, n-C14:1) (periplasm) (EC 3.1.1.5), encoded by Q7S_RS21380.
- H+ + Tetradecenoyl-ACP + 1-tetradec-7-enoyl-sn-glycerol 3-phosphate → ACP + 1,2-ditetradec-7-enoyl-sn-glycerol 3-phosphate in the cytosol. 1-tetradec-7-enoyl-sn-glycerol 3-phosphate O-acyltransferase (n-C14:1) (EC 2.3.1.51), encoded by Q7S_RS02940.
- ATP + 1,2-Diacyl-sn-glycerol ditetradec-7-enoyl ⇌ ADP + 1,2-ditetradec-7-enoyl-sn-glycerol 3-phosphate in the cytosol. diacylglycerol kinase (n-C14:1) (EC 2.7.1.107), encoded by Q7S_RS20630.
- CTP + 1,2-ditetradec-7-enoyl-sn-glycerol 3-phosphate ⇌ PPi + H+ + CDP-1,2-ditetradec-7-enoylglycerol in the cytosol. CDP-diacylglycerol synthetase (n-C14:1) (EC 2.7.7.41), encoded by Q7S_RS04130.
- H2O + CDP-1,2-ditetradec-7-enoylglycerol → CMP + H+ + 1,2-ditetradec-7-enoyl-sn-glycerol 3-phosphate in the cytosol. CDP-Diacylglycerol pyrophostatase (n-C14:1) (EC 3.6.1.26), encoded by Q7S_RS00575.
- L-Serine + CDP-1,2-ditetradec-7-enoylglycerol → CMP + 2 H+ + phosphatidylserine ditetradec-7-enoyl in the cytosol. Phosphatidylserine syntase (n-C14:1) (EC 2.7.8.8), encoded by Q7S_RS03480.
- 2 H+ + phosphatidylserine ditetradec-7-enoyl ⇌ CO2 + phosphatidylethanolamine ditetradec-7-enoyl in the cytosol. Phosphatidylserine decarboxylase (n-C14:1) (EC 4.1.1.65), encoded by Q7S_RS02095.
- 2 H+ + Octadecanoyl-ACP + 1-octadecanoyl-sn-glycerol 3-phosphate → ACP + 1,2-dioctadecanoyl-sn-glycerol 3-phosphate in the cytosol. 1-octadecanoyl-sn-glycerol 3-phosphate O-acyltransferase (n-C18:0) (EC 2.3.1.51), encoded by Q7S_RS02940.
- CTP + 1,2-dioctadecanoyl-sn-glycerol 3-phosphate ⇌ PPi + H+ + CDP-1,2-dioctadecanoylglycerol in the cytosol. CDP-diacylglycerol synthetase (n-C18:0) (EC 2.7.7.41), encoded by Q7S_RS04130.
- L-Serine + CDP-1,2-dioctadecanoylglycerol → CMP + 2 H+ + phosphatidylserine dioctadecanoyl in the cytosol. Phosphatidylserine syntase (n-C18:0) (EC 2.7.8.8), encoded by Q7S_RS03480.
- 2 H+ + phosphatidylserine dioctadecanoyl ⇌ CO2 + phosphatidylethanolamine dioctadecanoyl in the cytosol. Phosphatidylserine decarboxylase (n-C18:0) (EC 4.1.1.65), encoded by Q7S_RS02095.
- H2O + CDP-1,2-dioctadecanoylglycerol → CMP + H+ + 1,2-dioctadecanoyl-sn-glycerol 3-phosphate in the cytosol. CDP-Diacylglycerol pyrophostatase (n-C18:0) (EC 3.6.1.26), encoded by Q7S_RS00575.
- ATP + 1,2-Diacyl-sn-glycerol dioctadecanoyl ⇌ ADP + 1,2-dioctadecanoyl-sn-glycerol 3-phosphate in the cytosol. diacylglycerol kinase (n-C18:0) (EC 2.7.1.107), encoded by Q7S_RS20630.
- H2O + Glycerophosphocholine → H+ + Glycerol-3-phosphate + Choline in the cytosol. sn-Glycero-3-phosphocholine glycerophosphohydrolase (EC 3.1.4.2, 3.1.4.46), encoded by Q7S_RS18665 and Q7S_RS18675 and Q7S_RS21125.
- H2O + 2-Acyl-sn-glycero-3-phosphoglycerol tetradec-7-enoyl → H+ + Glycerophosphoglycerol + tetradecenoate in the cytosol. Lysophospholipase L2 (2-acylglycerophosphoglycerol, n-C14:1) (EC 3.1.1.5), encoded by Q7S_RS21380.
- H2O + 2-Acyl-sn-glycero-3-phosphoethanolamine tetradec-7-enoyl → H+ + Glycerophosphoethanolamine + tetradecenoate in the cytosol. Lysophospholipase L2 (2-acylglycerophosphoethanolamine, n-C14:1) (EC 3.1.1.5), encoded by Q7S_RS21380.
- H2O + H+ + L-2-Lysophosphatidylethanolamine → Glycerophosphoethanolamine + ocdca in the cytosol. Lysophospholipase L1 (2-acylglycerophosphoethanolamine, n-C18:0) (periplasm) (EC 3.1.1.5), encoded by Q7S_RS21380.
- H2O + 2-tetradec-7-enoyl-sn-glycerol 3-phosphate → 2 H+ + Glycerol-3-phosphate + tetradecenoate in the cytosol. Lysophospholipase L2 (2-acylglycerophosphotidate, n-C14:1) (EC 3.1.1.5), encoded by Q7S_RS21380.

Genes: Q7S_RS21380, Q7S_RS02940, Q7S_RS05395, Q7S_RS05400, Q7S_RS20630, Q7S_RS04130, Q7S_RS03480, Q7S_RS18665, Q7S_RS18675, Q7S_RS21125, Q7S_RS00575, Q7S_RS02095, Q7S_RS16845, Q7S_RS12845, Q7S_RS21920, Q7S_RS20635, Q7S_RS14755, Q7S_RS02820, Q7S_RS14990, Q7S_RS01030